De Novo Triacylglycerol Biosynthesis TG(14:0/22:4(7Z,10Z,13Z,16Z)/22:2(13Z,16Z)) (PW133789)

Organism: Mus musculus
Category: Metabolic
Propagated by homology from PW017600

Summary
A triglyceride (TG, triacylglycerol, TAG, or triacylglyceride) is an ester derived from glycerol and three fatty acids. Triglycerides are the main constituents of body fat in humans and other animals, as well as vegetable fat. They are also present in the blood to enable the bidirectional transference of adipose fat and blood glucose from the liver, and are a major component of human skin oils. (Wikipedia) De novo biosynthesis of triglycerides is also known as the phosphatidic acid pathway, and it is mainly associated with the liver and adipose tissue. All membrane-localized enzymes are coloured dark green in the image. First, dihydroxyacetone phosphate (or glycerone phosphate) from glycolysis is used by the cytosolic enzyme glycerol-3-phosphate dehydrogenase [NAD(+)] to synthesize sn-glycerol 3-phosphate. Second, the mitochondrial outer membrane enzyme glycerol-3-phosphate acyltransferase esterifies an acyl-group to the sn-1 position of sn-glycerol 3-phosphate to form 1-acyl-sn-glycerol 3-phosphate (lysophosphatidic acid or LPA). The next three steps are localized to the endoplasmic reticulum membrane. The enzyme 1-acyl-sn-glycerol-3-phosphate acyltransferase converts LPA into phosphatidic acid (1,2-diacyl-sn-glycerol 3-phosphate) by esterifying an acyl-group to the sn-2 position of the glycerol backbone. Next, magnesium-dependent phosphatidate phosphatase catalyzes the conversion of phosphatidic acid into diacylglycerol. Last, the enzyme diacylglycerol O-acyltransferase synthesizes triacylglycerol from diacylglycerol and a fatty acyl-CoA.

Reactions among these elements
1. Dihydroxyacetone phosphate + NADH => Glycerol 3-phosphate + NAD; catalysed by Glycerol-3-phosphate dehydrogenase [NAD(+)], cytoplasmic (Gpd1)
2. Tetradecanoyl-CoA  + Glycerol 3-phosphate => Coenzyme A + LysoPA(14:0/0:0); catalysed by Glycerol-3-phosphate acyltransferase (Gpam), glycerol-3-phosphate acyltransferase
3. LysoPA(14:0/0:0) + Adrenoyl-CoA => Coenzyme A + PA(14:0/22:4(7Z,10Z,13Z,16Z)); catalysed by 1-Acyl-sn-glycerol-3-phosphate acyltransferase (Agpat2)
4. PA(14:0/22:4(7Z,10Z,13Z,16Z)) + Water => DG(14:0/22:4(7Z,10Z,13Z,16Z)/0:0) + Phosphate; catalysed by Phosphatidate phosphatase (Lpin1)
5. DG(14:0/22:4(7Z,10Z,13Z,16Z)/0:0) + Docosadienoyl-CoA => TG(14:0/22:4(7Z,10Z,13Z,16Z)/22:2(13Z,16Z)) + Coenzyme A; catalysed by Diacylglycerol O-acyltransferase

Proteins
Glycerol-3-phosphate dehydrogenase [NAD(+)], cytoplasmic (Gpd1, P13707)

Metabolites
Adrenoyl-CoA; Coenzyme A; DG(14:0/22:4(7Z,10Z,13Z,16Z)/0:0); Dihydroxyacetone phosphate; Docosadienoyl-CoA; Glycerol 3-phosphate; Hydrogen Ion; LysoPA(14:0/0:0); NAD; NADH; PA(14:0/22:4(7Z,10Z,13Z,16Z)); Phosphate; Tetradecanoyl-CoA ; TG(14:0/22:4(7Z,10Z,13Z,16Z)/22:2(13Z,16Z)); Water